updated_calvin_cycle (AzizBenA/iABA974_SoF1_GEM): Amino acid metabolism: Valine, Leucine and Isoleucine biosynthesis
Organism: an organism or community that the file does not name
3 reactions and 4 genes.
The model file names no subsystems; reactions are grouped by the subsystem or pathway that their identifiers have in BiGG, VMH, KEGG or MetaCyc, so a group may be only a fragment of its pathway.

1. Acetolactate synthase (step 2) (ACLSb)
   2-(alpha-Hydroxyethyl)thiamine diphosphate + Pyruvate -> (S)-2-Acetolactate + Thiamine diphosphate  (cytosol)
   Genes: AAFOLC_02020 or AAFOLC_08330 or AAFOLC_17610

2. Ketol-acid reductoisomerase (KARI_1)
   (S)-2-Aceto-2-hydroxybutanoate -> (R)-3-Hydroxy-3-methyl-2-oxopentanoate  (cytosol)
   Genes: AAFOLC_08340

3. Ketol-acid reductoisomerase, (R)-2,3-Dihydroxy-3-methylpentanoate forming (KARI_23dhmp_1)
   (R)-3-Hydroxy-3-methyl-2-oxopentanoate + H+ + NADPH -> (R)-2,3-Dihydroxy-3-methylpentanoate + NADP+  (cytosol)
   Genes: AAFOLC_08340

Genes: AAFOLC_02020, AAFOLC_08330, AAFOLC_17610, AAFOLC_08340